Lactobacillus rhamnosus strain LR5 (Tjmoutinho/Lactobacillus): Phenylalanine, tyrosine and tryptophan biosynthesis
Organism: Lacticaseibacillus rhamnosus
6 reactions and 7 genes.
The model file names no subsystems; reactions are grouped by the subsystem or pathway that their identifiers have in BiGG, VMH, KEGG or MetaCyc, so a group may be only a fragment of its pathway.

reaction | equation | compartment | EC | gene rule | PMID
L-arogenate:2-oxoglutarate aminotransferase | Oxaloacetate + Pretyrosine <-> L-Aspartate + Prephenate | cytosol | 2.6.1.57, 2.6.1.78 | 47715_._310_._peg_._2095 or 47715_._310_._peg_._762 | -
N-(5-Phospho-D-ribosyl)anthranilate:pyrophosphate phosphoribosyl-transferase | Anthranilate + PRPP -> PPi + H+ + N-5-phosphoribosyl-anthranilate | cytosol | 2.4.2.18 | 47715_._310_._peg_._87 | -
N-(5-Phospho-beta-D-ribosyl)anthranilate ketol-isomerase | N-5-phosphoribosyl-anthranilate <-> 1-(2-carboxyphenylamino)-1-deoxyribulose 5-phosphate | cytosol | 5.3.1.24 | 47715_._310_._peg_._85 | -
1-(2-Carboxyphenylamino)-1-deoxy-D-ribulose-5-phosphate carboxy-lyase(cyclizing) | H+ + 1-(2-carboxyphenylamino)-1-deoxyribulose 5-phosphate -> H2O + CO2 + Indoleglycerol phosphate | cytosol | 4.1.1.48 | 47715_._310_._peg_._86 | -
(1S,2R)-1-C-(indol-3-yl)glycerol 3-phosphate D-glyceraldehyde-3-phosphate-lyase | Indoleglycerol phosphate <-> Glyceraldehyde3-phosphate + indol | cytosol | 4.1.2.8, 4.2.1.20 | 47715_._310_._peg_._83 and 47715_._310_._peg_._84 | -
L-serine hydro-lyase (adding indole; L-tryptophan-forming) | L-Serine + indol -> H2O + L-Tryptophan | cytosol | 4.2.1.122, 4.2.1.20 | 47715_._310_._peg_._83 and 47715_._310_._peg_._84 | -